Path2Models BMID000000142053: Propanoate metabolism
Organism: Edwardsiella tarda (strain FL6-60)
13 reactions and 20 genes.
The model assigns no subsystems; reactions are grouped by the KEGG pathway of their KEGG reaction, so a group may be only a fragment of its pathway. Arrows are two-way because the pipeline did not curate directions.

reaction | equation | compartment | EC | gene rule | PMID
glycerone-phosphate phosphate-lyase (methylglyoxal-forming) | methylglyoxal + phosphate ⇌ glycerone phosphate | intracellular | 4.2.3.3 | ETAF_1189 | -
Propane-1,2-diol:NAD+ oxidoreductase | H(+) + NADH(2-) + (S)-lactaldehyde ⇌ propane-1,2-diol + NAD(+) | intracellular | 1.1.1.77 | ETAF_0255 | -
Acetyl-CoA:carbon-dioxide ligase (ADP-forming) | H(+) + malonyl-CoA(5-) + ADP + phosphate ⇌ acetyl-CoA(4-) + ATP + bicarbonate | intracellular | 6.4.1.2 | ETAF_0695 or ETAF_2183 or ETAF_2839 or ETAF_2840 | -
Acetyl-CoA:acetyl-CoA C-acetyltransferase | CoA + acetoacetyl-CoA(4-) ⇌ 2 acetyl-CoA(4-) | intracellular | 2.3.1.16, 2.3.1.9 | ETAF_1823 | -
Acetoacetyl-CoA:acetate CoA-transferase | acetoacetate + acetyl-CoA(4-) ⇌ acetoacetyl-CoA(4-) + acetate | intracellular | 2.8.3.8 | ETAF_1820 or ETAF_1821 | -
ATP:propanoate phosphotransferase | ATP + propionate ⇌ propanoyl phosphate + ADP | intracellular | 2.7.2.1, 2.7.2.15 | ETAF_0836 or ETAF_2168 | -
propanoyl-CoA:phosphate propanoyltransferase | CoA + propanoyl phosphate ⇌ propionyl-CoA(4-) + phosphate | intracellular | 2.3.1.8, 2.3.1.n10 | ETAF_2169 | -
propanoyl-CoA:formate C-propanoyltransferase | formate + propionyl-CoA(4-) ⇌ CoA + 2-oxobutanoate | intracellular | 2.3.1.54 | ETAF_0403 or ETAF_0837 or ETAF_0850 or ETAF_1974 | -
Propionyladenylate:CoA propionyltransferase | H(+) + AMP + propionyl-CoA(4-) ⇌ CoA + propanoyl-AMP(1-) | intracellular | 6.2.1.1, 6.2.1.17 | ETAF_0161 | -
ATP:propanoate adenylyltransferase | H(+) + ATP + propionate ⇌ diphosphate(3-) + propanoyl-AMP(1-) | intracellular | 2.8.3.1, 6.2.1.1, 6.2.1.17 | ETAF_0161 | -
(2S,3R)-3-Hydroxybutane-1,2,3-tricarboxylate hydro-lyase | (2S,3R)-3-hydroxybutane-1,2,3-tricarboxylate ⇌ (Z)-but-2-ene-1,2,3-tricarboxylate + H2O | intracellular | 4.2.1.99 | ETAF_0608 | -
Succinate:CoA ligase (ADP-forming) | ADP + phosphate + succinyl-CoA(5-) ⇌ CoA + succinate(2-) + ATP | intracellular | 6.2.1.4, 6.2.1.5 | ETAF_2322 or ETAF_2323 | -
Succinate:CoA ligase (GDP-forming) | H(+) + CoA + succinate(2-) + GTP ⇌ GDP(2-) + phosphate + succinyl-CoA(5-) | intracellular | 6.2.1.4 | ETAF_2322 or ETAF_2323 | -